De Novo Triacylglycerol Biosynthesis TG(i-24:0/12:0/a-13:0) (SMP0111683, PW112726)

Organism: Bos taurus
Category: Metabolic

Description:
A triglyceride (TG, triacylglycerol, TAG, or triacylglyceride) is an ester derived from glycerol and three fatty acids. Triglycerides are the main constituents of body fat in humans and other animals, as well as vegetable fat. They are also present in the blood to enable the bidirectional transference of adipose fat and blood glucose from the liver, and are a major component of human skin oils (Wikipedia). De novo biosynthesis of triglycerides is also known as the phosphatidic acid pathway, and it is mainly associated with the liver and adipose tissue. All membrane-localized enzymes are coloured dark green in the image. First, dihydroxyacetone phosphate (or glycerone phosphate) from glycolysis is used by the cytosolic enzyme glycerol-3-phosphate dehydrogenase [NAD(+)] to synthesize sn-glycerol 3-phosphate. Second, the mitochondrial outer membrane enzyme glycerol-3-phosphate acyltransferase esterifies an acyl-group to the sn-1 position of sn-glycerol 3-phosphate to form 1-acyl-sn-glycerol 3-phosphate (lysophosphatidic acid or LPA). The next three steps are localized to the endoplasmic reticulum membrane. The enzyme 1-acyl-sn-glycerol-3-phosphate acyltransferase converts LPA into phosphatidic acid (1,2-diacyl-sn-glycerol 3-phosphate) by esterifying an acyl-group to the sn-2 position of the glycerol backbone. Next, magnesium-dependent phosphatidate phosphatase catalyzes the conversion of phosphatidic acid into diacylglycerol. Last, the enzyme diacylglycerol O-acyltransferase synthesizes triacylglycerol from diacylglycerol and a fatty acyl-CoA.

Reactions and transport:
1. NADH + Dihydroxyacetone phosphate + Hydrogen Ion => NAD + Glycerol 3-phosphate; catalyst: Glycerol-3-phosphate dehydrogenase [NAD(+)], cytoplasmic (GPD1)
2. Isotetracosanoyl-CoA + Glycerol 3-phosphate => Coenzyme A + LPA(i-24:0/0:0); catalyst: Dihydroxyacetone phosphate acyltransferase (GNPAT)
3. Transport: LPA(i-24:0/0:0) [Mitochondrial Outer Membrane] => LPA(i-24:0/0:0) [Endoplasmic Reticulum Membrane]
4. Lauroyl-CoA + LPA(i-24:0/0:0) => Coenzyme A + PA(i-24:0/12:0); catalyst: 1-acyl-sn-glycerol-3-phosphate acyltransferase alpha (AGPAT1)
5. Water + PA(i-24:0/12:0) => DG(i-24:0/12:0/0:0) + Phosphate; catalyst: Lipin 1 (LPIN1)
6. Anteisotridecanoyl-CoA + DG(i-24:0/12:0/0:0) => Coenzyme A + TG(i-24:0/12:0/a-13:0); catalyst: Diacylglycerol O-acyltransferase 1 (DGAT1)

Linked pathways:
Glycolysis via Dihydroxyacetone phosphate

Proteins:
Glycerol-3-phosphate dehydrogenase [NAD(+)], cytoplasmic (GPD1, Q5EA88); Dihydroxyacetone phosphate acyltransferase (GNPAT, A4IF87); Lipin 1 (LPIN1, E1BPE8); Diacylglycerol O-acyltransferase 1 (DGAT1, Q8MK44); 1-acyl-sn-glycerol-3-phosphate acyltransferase alpha (AGPAT1, Q95JH2)

Metabolites:
Anteisotridecanoyl-CoA; Coenzyme A; DG(i-24:0/12:0/0:0); Dihydroxyacetone phosphate; Glycerol 3-phosphate; Hydrogen Ion; Isotetracosanoyl-CoA; LPA(i-24:0/0:0); Lauroyl-CoA; NAD; NADH; PA(i-24:0/12:0); Phosphate; TG(i-24:0/12:0/a-13:0); Water